Bile acid metabolism in Pseudomonas aeruginosa B136 33
Subsystem of AGORA2 Pseudomonas aeruginosa B136 33, a genome-scale metabolic model of Pseudomonas aeruginosa B136 33, version 2.01. It holds 3 reactions and 10 genes.
Reactions are grouped by the subsystem they have in other AGORA2 strains.

- Glycodeoxycholic Acid + H2O -> deoxycholic acid + Glycine + H+ in the periplasm. Glycodeoxycholate hydrolysis by bile salt hydrolase (EC 3.5.1.24), periplasmatic, no gene assigned.
- 3alpha,7alpha,12alpha,24-Tetrahydroxy-5beta-cholestanoyl-CoA + NAD+ <-> 3alpha,7alpha,12alpha-trihydroxy-24-oxo-5beta-cholestan-26-oyl-CoA(4-) + H+ + NADH in the cytoplasm. rxn03289, encoded by G655_RS28445 or WP_015503811.1 or WP_015503147.1 or G655_RS17115 or WP_015502504.1 or G655_RS27425 or G655_RS16535 or WP_015503118.1 or G655_RS09775 or G655_RS12320.
- H2O + Taurodeoxycholic acid -> deoxycholic acid + Taurine in the periplasm. Taurodeoxycholate hydrolysis by bile salt hydrolase (EC 3.5.1.24), periplasmatic, no gene assigned.